octanoyl-[acyl-carrier protein] biosynthesis (mitochondria, yeast) in an organism or community that the file does not name
Subsystem of L_lactis_NZ9000 (DriesClose/Validation-PaRMMoSaHN), a genome-scale metabolic model of an organism or community that the file does not name. It holds 36 reactions and 6 genes.

1. (3R)-3-Hydroxybutanoyl-[acyl-carrier-protein] hydro-lyase, EC 4.2.1.59, 4.2.1.58, 4.2.1.60, 4.2.1.61
   (R)-3-Hydroxybutanoyl-[acyl-carrier protein] => H2O + But-2-enoyl-[acyl-carrier protein]  (cytosol)
   Genes: KDHFCO_02870 or KDHFCO_09235

2. 3-hydroxyacyl-[acyl-carrier-protein] dehydratase (n-C4:0), EC 4.2.1.59, 4.2.1.58, 4.2.1.60, 4.2.1.61
   (R)-3-Hydroxyacyl-[acyl-carrier protein] <=> H2O + But-2-enoyl-[acyl-carrier protein]  (cytosol)
   Genes: KDHFCO_02870 or KDHFCO_09235

3. (3R)-3-Hydroxybutanoyl-[acyl-carrier-protein] hydro-lyase, EC 4.2.1.59, 4.2.1.58, 4.2.1.60, 4.2.1.61
   D-3-Hydroxyhexanoyl-[acp] <=> H2O + (2E)-Hexenoyl-[acp]  (cytosol)
   Genes: KDHFCO_02870 or KDHFCO_09235 or KDHFCO_09475

4. Hexanoyl-[acyl-carrier protein]:oxoacyl- and enoyl-reducing and thioester-hydrolysing), EC 1.3.1.10, 1.3.1.104, 1.3.1.39
   H+ + NADPH + (2E)-Hexenoyl-[acp] => NADP + Hexanoyl-ACP  (cytosol)
   Genes: KDHFCO_02875 or KDHFCO_09475

5. hexanoyl-[acyl-carrier protein]:malonyl-[acyl-carrier-protein] C-acyltransferase (decarboxylating), EC 2.3.1.180
   H+ + Hexanoyl-ACP + Malonyl-acyl-carrierprotein- => CO2 + 3-oxooctanoyl-acp + ACP  (cytosol)
   Genes: KDHFCO_09245 or KDHFCO_09265 or KDHFCO_09475

6. (3R)-3-Hydroxypalmitoyl-[acyl-carrier-protein] hydro-lyase, EC 4.2.1.59, 4.2.1.58, 4.2.1.60, 4.2.1.61
   R-3-hydroxypalmitoyl-acyl-carrierprotein- <=> H2O + (2E)-Hexadecenoyl-[acp]  (cytosol)
   Genes: KDHFCO_02870 or KDHFCO_09235 or KDHFCO_09475

7. trans hexadecenoyl-[acp] reductase (NADPH, B-specific), EC 1.3.1.10, 1.3.1.104, 1.3.1.39
   H+ + NADPH + (2E)-Hexadecenoyl-[acp] <=> NADP + Palmitoyl-ACP  (cytosol)
   Genes: KDHFCO_02875

8. 3-oxoacyl-[acyl-carrier-protein] synthase (n-C18:0), EC 2.3.1.179, 2.3.1.41
   H+ + Malonyl-acyl-carrierprotein- + Palmitoyl-ACP => CO2 + ACP + 3-Oxooctadecanoyl-[acyl-carrier protein]  (cytosol)
   Genes: KDHFCO_09245

9. (3R)-3-Hydroxybutanoyl-[acyl-carrier-protein] hydro-lyase, EC 4.2.1.59, 4.2.1.58, 4.2.1.60, 4.2.1.61
   (R)-3-Hydroxydecanoyl-[acyl-carrier protein] <=> H2O + (2E)-Decenoyl-[acp]  (cytosol)
   Genes: KDHFCO_02870 or KDHFCO_09235 or KDHFCO_09475

10. (3R)-3-Hydroxybutanoyl-[acyl-carrier-protein] hydro-lyase, EC 4.2.1.59, 4.2.1.58, 4.2.1.60, 4.2.1.61
   (R)-3-Hydroxyoctanoyl-[acyl-carrier protein] => H2O + (2E)-Octenoyl-[acp]  (cytosol)
   Genes: KDHFCO_02870 or KDHFCO_09235 or KDHFCO_09475

11. Octanoyl-[acyl-carrier protein]:malonyl-CoA C-acyltransferase(decarboxylating, oxoacyl- and enoyl-reducing and thioester-hydrolysing), EC 1.3.1.10, 1.3.1.104, 1.3.1.39
   H+ + NADPH + (2E)-Octenoyl-[acp] => NADP + Octanoyl-ACP  (cytosol)
   Genes: KDHFCO_02875 or KDHFCO_09475

12. Octanoyl-[acyl-carrier protein]:malonyl-[acyl-carrier-protein] C-acyltransferase (decarboxylating), EC 2.3.1.180
   H+ + Octanoyl-ACP + Malonyl-acyl-carrierprotein- => CO2 + 3-oxodecanoyl-acp + ACP  (cytosol)
   Genes: KDHFCO_09245 or KDHFCO_09265 or KDHFCO_09475

13. (3R)-3-Hydroxypalmitoyl-[acyl-carrier-protein] hydro-lyase, EC 4.2.1.59, 4.2.1.58, 4.2.1.60, 4.2.1.61
   HMA <=> H2O + (2E)-Tetradecenoyl-[acp]  (cytosol)
   Genes: KDHFCO_02870 or KDHFCO_09235 or KDHFCO_09475

14. Tetradecanoyl-[acyl-carrier protein]:malonyl-[acyl-carrier-protein] C-acyltransferase (decarboxylating), EC 2.3.1.180
   H+ + Myristoyl-ACP + Malonyl-acyl-carrierprotein- => CO2 + 3-oxohexadecanoyl-acp + ACP  (cytosol)
   Genes: KDHFCO_09245 or KDHFCO_09265 or KDHFCO_09475

15. butyryl-[acyl-carrier protein]:malonyl-[acyl-carrier-protein] C-acyltransferase (decarboxylating), EC 2.3.1.180
   H+ + Butyryl-ACP + Malonyl-acyl-carrierprotein- => CO2 + 3-Oxohexanoyl-[acp] + ACP  (cytosol)
   Genes: KDHFCO_09245 or KDHFCO_09265 or KDHFCO_09475

16. Decanoyl-[acyl-carrier protein]:malonyl-[acyl-carrier-protein] C-acyltransferase (decarboxylating), EC 2.3.1.180
   H+ + Decanoyl-ACP + Malonyl-acyl-carrierprotein- => CO2 + 3-oxododecanoyl-acp + ACP  (cytosol)
   Genes: KDHFCO_09245 or KDHFCO_09265 or KDHFCO_09475

17. Dodecanoyl-[acyl-carrier protein]: malonyl-CoA C-acyltransferase(decarboxylating, oxoacyl- and enoyl-reducing and thioester-hydrolysing), EC 1.3.1.10, 1.3.1.104, 1.3.1.39
   H+ + NADPH + (2E)-Dodecenoyl-[acp] => NADP + Dodecanoyl-ACP  (cytosol)
   Genes: KDHFCO_02875 or KDHFCO_09475

18. dodecanoyl-[acyl-carrier-protein]:malonyl-[acyl-carrier-protein] C-acyltransferase (decarboxylating), EC 2.3.1.180
   H+ + Dodecanoyl-ACP + Malonyl-acyl-carrierprotein- => CO2 + 3-oxotetradecanoyl-acp + ACP  (cytosol)
   Genes: KDHFCO_09245 or KDHFCO_09265 or KDHFCO_09475

19. Acyl-[acyl-carrier protein]:NADP+ oxidoreductase (A-specific), EC 1.3.1.10, 1.3.1.104, 1.3.1.39
   H+ + NADPH + trans-2,3-Dehydroacyl-[acyl-carrier protein] => NADP + Acyl-[acyl-carrier protein]  (cytosol)
   Genes: KDHFCO_02875

20. (3R)-3-Hydroxypalmitoyl-[acyl-carrier protein] hydro-lyase, EC 4.2.1.59, 4.2.1.58, 4.2.1.60, 4.2.1.61
   R-3-hydroxypalmitoyl-acyl-carrierprotein- <=> H2O + 2-Hexadecenoyl-[acyl-carrier protein]  (cytosol)
   Genes: KDHFCO_02870 or KDHFCO_09235

21. 3-hydroxyacyl-[acyl-carrier-protein] dehydratase (n-C12:1), EC 4.2.1.59, 4.2.1.58, 4.2.1.60, 4.2.1.61
   (R)-3-hydroxy-cis-dodec-5-enoyl-[acyl-carrier protein] => H2O + trans-3-cis-5-dodecenoyl-[acyl-carrier protein]  (cytosol)
   Genes: KDHFCO_02870 or KDHFCO_09235

22. 3-hydroxyacyl-[acyl-carrier-protein] dehydratase (n-C14:1), EC 4.2.1.59, 4.2.1.58, 4.2.1.60, 4.2.1.61
   (R)-3-hydroxy-cis-myristol-7-eoyl-[acyl-carrier protein] => H2O + trans-3-cis-7-myristoleoyl-[acyl-carrier protein]  (cytosol)
   Genes: KDHFCO_02870 or KDHFCO_09235

23. 3-hydroxyacyl-[acyl-carrier-protein] dehydratase (n-C16:1), EC 4.2.1.59, 4.2.1.58, 4.2.1.60, 4.2.1.61
   (R)-3-hydroxy-cis-palm-9-eoyl-[acyl-carrier protein] => H2O + trans-3-cis-9-palmitoleoyl-[acyl-carrier protein]  (cytosol)
   Genes: KDHFCO_02870 or KDHFCO_09235

24. 3-hydroxyacyl-[acyl-carrier-protein] dehydratase (n-C18:0), EC 4.2.1.59, 4.2.1.58, 4.2.1.60, 4.2.1.61
   R-3-Hydroxyoctadecanoyl-acyl-carrierprotein- => H2O + trans-octadec-2-enoyl-[acyl-carrier protein]  (cytosol)
   Genes: KDHFCO_02870 or KDHFCO_09235

25. 3-hydroxyacyl-[acyl-carrier-protein] dehydratase (n-C18:1), EC 4.2.1.59, 4.2.1.58, 4.2.1.60, 4.2.1.61
   (R)-3-hydroxy-cis-vacc-11-enoyl-[acyl-carrier protein] => H2O + trans-3-cis-11-vacceoyl-[acyl-carrier protein]  (cytosol)
   Genes: KDHFCO_02870 or KDHFCO_09235

26. 3-oxoacyl-[acyl-carrier-protein] synthase (n-C12:1), EC 2.3.1.179, 2.3.1.41
   H+ + Malonyl-acyl-carrierprotein- + cis-dec-3-enoyl-[acyl-carrier protein] => CO2 + ACP + 3-oxo-cis-dodec-5-enoyl-[acyl-carrier protein]  (cytosol)
   Genes: KDHFCO_09245

27. 3-oxoacyl-[acyl-carrier-protein] synthase (n-C14:1), EC 2.3.1.179, 2.3.1.41
   H+ + Malonyl-acyl-carrierprotein- + cis-dodec-5-enoyl-[acyl-carrier protein] => CO2 + ACP + 3-oxo-cis-myristol-7-eoyl-[acyl-carrier protein]  (cytosol)
   Genes: KDHFCO_09245

28. 3-oxoacyl-[acyl-carrier-protein] synthase (n-C16:1), EC 2.3.1.179, 2.3.1.41
   H+ + Malonyl-acyl-carrierprotein- + Tetradecenoyl-ACP => CO2 + ACP + 3-oxo-cis-palm-9-eoyl-[acyl-carrier protein]  (cytosol)
   Genes: KDHFCO_09245

29. 3-oxoacyl-[acyl-carrier-protein] synthase (n-C18:1), EC 2.3.1.179, 2.3.1.41
   H+ + Malonyl-acyl-carrierprotein- + Hexadecenoyl-ACP => CO2 + ACP + 3-oxo-cis-vacc-11-enoyl-[acyl-carrier protein]  (cytosol)
   Genes: KDHFCO_09245

30. b-ketoacyl synthetase (Iso-C14:0), EC 2.3.1.179, 2.3.1.41
   12 H+ + 8 NADPH + 4 Malonyl-acyl-carrierprotein- + Iso-C6:0 ACP => 4 H2O + 4 CO2 + 8 NADP + 4 ACP + Iso-C14:0 ACP  (cytosol)
   Genes: KDHFCO_09245

31. b-ketoacyl synthetase (Iso-C15:0), EC 2.3.1.179, 2.3.1.41
   12 H+ + 8 NADPH + 4 Malonyl-acyl-carrierprotein- + Iso-C7:0 ACP => 4 H2O + 4 CO2 + 8 NADP + 4 ACP + iso-C15:0 ACP  (cytosol)
   Genes: KDHFCO_09245

32. b-ketoacyl synthetase (C15:0), EC 2.3.1.179, 2.3.1.41
   15 H+ + 10 NADPH + 5 Malonyl-acyl-carrierprotein- + Fatty Acid (n-C5:0 ACP) => 5 H2O + 5 CO2 + 10 NADP + 5 ACP + pentadecanoyl-ACP (n-C15:0ACP)  (cytosol)
   Genes: KDHFCO_09245

33. b-ketoacyl synthetase (Iso-C16:0), EC 2.3.1.179, 2.3.1.41
   15 H+ + 10 NADPH + 5 Malonyl-acyl-carrierprotein- + Iso-C6:0 ACP => 5 H2O + 5 CO2 + 10 NADP + 5 ACP + Iso-C16:0 ACP  (cytosol)
   Genes: KDHFCO_09245

34. b-ketoacyl synthetase (C17:0), EC 2.3.1.179, 2.3.1.41
   18 H+ + 12 NADPH + 6 Malonyl-acyl-carrierprotein- + Fatty Acid (n-C5:0 ACP) => 6 H2O + 6 CO2 + 12 NADP + 6 ACP + heptadecanoyl-ACP (n-C17:0ACP)  (cytosol)
   Genes: KDHFCO_09245

35. MALONYL-ACPDECARBOX-RXN, EC 2.3.1.179, 2.3.1.41
   H+ + Malonyl-acyl-carrierprotein- => CO2 + Acetyl-ACP  (cytosol)
   Genes: KDHFCO_09245

36. Acyl-[acyl-carrier-protein]:malonyl-[acyl-carrier-protein] C-acyltransferase (decarboxylating), EC 2.3.1.180
   H+ + Malonyl-acyl-carrierprotein- + Acetyl-ACP => CO2 + Acetoacetyl-ACP + ACP  (cytosol)
   Genes: KDHFCO_09245 or KDHFCO_09265 or KDHFCO_09475